A KEGG organism pathway
Organism: Microbacterium sp. Nx66 (Prokaryotes > Bacteria > Actinomycetota > Microbacterium)
Projected from a reference pathway through KEGG orthologs, so not all of it need apply to this organism.
Only part of this genome's gene assignments is listed here.

Reactions
O-Succinyl-L-homoserine + Hydrogen sulfide => Succinate + L-Homocysteine. O-Succinyl-L-homoserine + Hydrogen sulfide <=> L-Homocysteine + Succinate (R01288, EC 2.5.1.48). Catalysed by cystathionine gamma-synthase: mccB (MICNX66_2644).
Thiosulfate => Sulfite. Thiosulfate + Cyanide ion <=> Sulfite + Thiocyanate (R01931, EC 2.8.1.1). Catalysed by thiosulfate/3-mercaptopyruvate sulfurtransferase: sseA (MICNX66_1803), sseB (MICNX66_3356).
L-Homoserine => O-Succinyl-L-homoserine. Succinyl-CoA + L-Homoserine <=> CoA + O-Succinyl-L-homoserine (R01777, EC 2.3.1.46). Catalysed by homoserine O-acetyltransferase/O-succinyltransferase: metXA (MICNX66_1299).

Other genes on the map
ssuB (MICNX66_2074): sulfonate transport system ATP-binding protein [K15555; EC 7.6.2.14]

The pathway described above: Sulfur metabolism - Microbacterium sp. Nx66
KEGG pathway minx00920
Class: Metabolism > Energy metabolism
